Pathway: Carbon fixation pathways in prokaryotes - Streptococcus suis JS14 (serotype 14)
KEGG pathway sui00720
Organism: Streptococcus suis JS14 (serotype 14) (Prokaryotes > Bacteria > Bacilli > Streptococcus)
Projected from a reference pathway through KEGG orthologs, so not all of it need apply to this organism.
Class: Metabolism > Energy metabolism

Carbon fixation is an important pathway for autotrophs living in various environments. Plants and cyanobacteria fix CO2 as organic compounds using solar energy mainly by the reductive pentose phosphate cycle (also called Calvin cycle, Calvin-Benson cycle, or Calvin-Benson-Bassham cycle). There are, at least, five additional carbon fixation pathways known to exist in autotrophic bacteria and archaea, which differ in reducing compounds, energy source, and oxygen sensitivity of enzymes. (i) The reductive citric acid cycle (Arnon-Buchanan cycle) is found in microaerophiles and anaerobes, such as green sulfur bacteria. In one complete turn of this cycle, four molecules of CO2 are fixed by the enzymes that are sensitive to oxygen, resulting in the production of one molecule of oxaloacetate, which is itself an intermediate of the cycle. (ii) The reductive acetyl-CoA pathway (Wood-Ljungdahl pathway) is found in strictly anaerobic bacteria and archaea (Proteobacteria, Planctomycetes, Spirochaetes, and Euryarchaeota), some of which are methane-forming. A bifunctional enzyme, carbon monoxide dehydrogenase/acetyl-CoA synthase, catalyzes the reactions from CO2 to CO and from CO2 to a methyl group, and then to generate acetyl-CoA. (iii) The 3-hydroxypropionate bicycle is found in some green non-sulphur bacteria of the family Chloroflexaceae. In one complete turn of this bicycle, three molecules of bicarbonate are converted into one molecule of pyruvate. In addition, this bicycle provides the secondary benefit of useful intermediates for biosynthesis: acetyl-CoA, glyoxylate, and succinyl-CoA. (iv) The hydroxypropionate-hydroxybutyrate cycle is found in aerobic Crenarchaeota, Acidianus, Metallosphaera, and Sulfolobales. Some of the intermediates and the carboxylation reactions are the same as in the 3-hydroxypropionate bicycle. One complete turn of this cycle generates two molecules of acetyl-CoA, one of which is reutilized in the the cycle and the other is removed for cell material biosynthesis. (v) The dicarboxylate-hydroxybutyrate cycle was named after its intermediates: succinate (a kind of dicarboxylate) and hydroxybutyrate. This cycle has been found only in Ignicoccus hospitals, a strictly anaerobic hyperthermophilic archaea. Recent genome study suggests that this cycle may exist in Desulfurococcales (to which Ignicoccus belongs) and Thermoproteales (a taxon close to the origin of archaea). The first half of the cycle, from acetyl-CoA to succinate-CoA, corresponds to the reductive citric acid cycle and the latter half of the cycle, from succinate-CoA to two molecules of acetyl-CoA, corresponds to the hydroxypropionate-hydroxybutyrate cycle.

Phosphate acetyltransferase-acetate kinase pathway, acetyl-CoA => acetate (module M00579, complete in this genome):
1. Acetyl-CoA <=> Acetyl phosphate. Acetyl-CoA + Orthophosphate <=> CoA + Acetyl phosphate (R00230, EC 2.3.1.8). Catalysed by phosphate acetyltransferase: eutD (SSUJS14_1038).
2. Acetyl phosphate <=> Acetate. ATP + Acetate <=> ADP + Acetyl phosphate (R00315, EC 2.7.2.1). Catalysed by acetate kinase: ackA (SSUJS14_0134).

Further reactions:
Acetyl-CoA => Malonyl-CoA. ATP + Acetyl-CoA + HCO3- <=> ADP + Orthophosphate + Malonyl-CoA (R00742, EC 6.4.1.2). Catalysed by acetyl-CoA carboxylase, biotin carboxylase subunit: SSUJS14_1758; acetyl-CoA carboxylase carboxyl transferase subunit alpha: SSUJS14_1756; acetyl-CoA carboxylase carboxyl transferase subunit beta: SSUJS14_1757; acetyl-CoA carboxylase biotin carboxyl carrier protein: SSUJS14_1760.
Acetoacetyl-CoA => Acetyl-CoA. 2 Acetyl-CoA <=> CoA + Acetoacetyl-CoA (R00238, EC 2.3.1.9). Catalysed by acetyl-CoA C-acetyltransferase: SSUJS14_1611.
Phosphoenolpyruvate => Oxaloacetate. Orthophosphate + Oxaloacetate <=> H2O + Phosphoenolpyruvate + CO2 (R00345, EC 4.1.1.31). Catalysed by phosphoenolpyruvate carboxylase: SSUJS14_0491.
2-Oxoglutarate => Isocitrate. Isocitrate + NADP+ <=> 2-Oxoglutarate + CO2 + NADPH + H+ (R00267, EC 1.1.1.42). Catalysed by isocitrate dehydrogenase: SSUJS14_1168.
Isocitrate => cis-Aconitate. Isocitrate <=> cis-Aconitate + H2O (R01900, EC 4.2.1.3). Catalysed by aconitate hydratase A / 2-methylisocitrate dehydratase: SSUJS14_1170.
cis-Aconitate => Citrate. Citrate <=> cis-Aconitate + H2O (R01325, EC 4.2.1.3). Catalysed by aconitate hydratase A / 2-methylisocitrate dehydratase: SSUJS14_1170.
Formate + Tetrahydrofolate => 10-Formyltetrahydrofolate. Tetrahydrofolate + Formate + ATP <=> ADP + Orthophosphate + 10-Formyltetrahydrofolate (R00943, EC 6.3.4.3). Catalysed by formate--tetrahydrofolate ligase: SSUJS14_0779.
10-Formyltetrahydrofolate => 5,10-Methenyltetrahydrofolate. 5,10-Methenyltetrahydrofolate + H2O <=> 10-Formyltetrahydrofolate + H+ (R01655, EC 3.5.4.9). Catalysed by methylenetetrahydrofolate dehydrogenase (NADP+) / methenyltetrahydrofolate cyclohydrolase: SSUJS14_0461.
5,10-Methenyltetrahydrofolate => 5,10-Methylenetetrahydrofolate. 5,10-Methylenetetrahydrofolate + NADP+ <=> 5,10-Methenyltetrahydrofolate + NADPH (R01220, EC 1.5.1.5). Catalysed by methylenetetrahydrofolate dehydrogenase (NADP+) / methenyltetrahydrofolate cyclohydrolase: SSUJS14_0461.
5,10-Methylenetetrahydrofolate => 5-Methyltetrahydrofolate. 5-Methyltetrahydrofolate + NAD+ <=> 5,10-Methylenetetrahydrofolate + NADH + H+ (R07168, EC 1.5.1.54). Catalysed by methylenetetrahydrofolate reductase (NADH): SSUJS14_1739.

Modules complete in this genome:
Phosphate acetyltransferase-acetate kinase pathway, acetyl-CoA => acetate (M00579)
